AGORA2 Cutibacterium acnes HL002PA3: Alanine and aspartate metabolism
Organism: Cutibacterium acnes HL002PA3
12 reactions and 14 genes.

reaction | equation | compartment | EC | gene rule | PMID
ALAD_L: L-alanine dehydrogenase | L-alanine + H2O + NAD+ => H+ + NADH + Ammonium + Pyruvate | cytosol | 1.4.1.1 | 765117.3.540.peg | -
ALATA_D3: D-alanine aminotransferase | L-glutamate + Pyruvate <=> 2-Oxoglutarate + D-alanine | cytosol | - | - | -
ASPTA: Aspartate Transaminase | 2-Oxoglutarate + L-aspartate <=> L-glutamate + Oxaloacetate | cytosol | 2.6.1.1 | 765117.3.1991.peg or 765117.3.1992.peg | -
ALAALA: D-alanine--D-alanine ligase (EC 6.3.2.4) | 2 D-alanine + ATP => ADP + D-Alanyl-D-alanine + H+ + phosphate | cytosol | 6.3.2.4 | - | -
ALAR: Alanine Racemase | L-alanine <=> D-alanine | cytosol | 5.1.1.1 | 765117.3.785.peg | -
NACASPAH: N-Acetyl-L-Aspartate Amidohydrolase | N-acetyl-L-aspartate(2-) + H2O => Acetate + L-aspartate | cytosol | 3.5.1.15 | WP_002515543.1 or HMPREF9615_RS02530 | -
ARGSS: Argininosuccinate Synthase | L-aspartate + ATP + L-citrulline => AMP + N(omega)-(L-Arginino)succinate + H+ + Diphosphate | cytosol | 6.3.4.5 | 765117.3.76_23.peg | -
ARGSL: Argininosuccinate Lyase | N(omega)-(L-Arginino)succinate <=> L-arginine + Fumarate | cytosol | 4.3.2.1 | 765117.3.1490_26.peg or 765117.3.279_25.peg | -
ASNS1: Asparagine Synthase (Glutamine-Hydrolysing) | L-aspartate + ATP + L-glutamine + H2O => AMP + L-asparagine + L-glutamate + H+ + Diphosphate | cytosol | 6.3.5.4 | - | -
HAGAT: L-Asparagine:hydroxylamine gamma-aspartyltransferase | L-asparagine + H+ + Hydroxylamine <=> L-Aspartylhydroxamate + Ammonium | cytosol | - | WP_032496889.1 or WP_002516561.1 | -
r0127: L-Asparagine Amidohydrolase / Cyanoamino Acid Metabolism / Nitrogen Metabolism Ec:3.5.1.1 Ec:3.5.1.38 | L-asparagine + H2O => L-aspartate + Ammonium | cytosol | 3.5.1.38 | 765117.3.1236_16.peg | -
ASPT: L-aspartase | L-aspartate => Fumarate + Ammonium | cytosol | 4.3.1.1 | HMPREF9615_RS06695 or WP_002515727.1 | -

Genes: 765117.3.540.peg, 765117.3.785.peg, 765117.3.1490_26.peg, 765117.3.279_25.peg, 765117.3.76_23.peg, HMPREF9615_RS06695, WP_002515727.1, 765117.3.1991.peg, 765117.3.1992.peg, WP_032496889.1, WP_002516561.1, WP_002515543.1, HMPREF9615_RS02530, 765117.3.1236_16.peg